P3_H7 (Mvgnu/glyclact): Inorganic Ion Transport and Metabolism
Organism: an organism or community that the file does not name
59 reactions and 43 genes.
The model file names no subsystems; reactions are grouped by the subsystem or pathway that their identifiers have in BiGG, VMH, KEGG or MetaCyc, so a group may be only a fragment of its pathway.

1. Arsenate reductase, EC 1.20.4.1
   Arsenate + 2 Reduced glutathione + 2 H+ -> Arsenite + Oxidized glutathione + H2O  (cytosol)
   Genes: NDCMDGGI_01941

2. Calcium (Ca+2) transport out via proton antiport (periplasm)
   Calcium [cytosol] + H+ [periplasm] -> Calcium [periplasm] + H+ [cytosol]

3. Chloride transport out via proton antiport (2:1) (periplasm)
   2 Chloride [cytosol] + H+ [periplasm] -> 2 Chloride [periplasm] + H+ [cytosol]
   Genes: NDCMDGGI_00265

4. Cuprous Oxidase (Cu+1), EC 1.16.3
   4 Cu+ + 4 H+ + O2 -> 4 Copper + 2 H2O  (periplasm)

5. Copper (Cu+2) ABC transporter (periplasm), EC 3.6.3.4
   ATP [cytosol] + Copper [cytosol] + H2O [cytosol] -> ADP [cytosol] + Copper [periplasm] + H+ [cytosol] + Phosphate [cytosol]
   Genes: NDCMDGGI_00019

6. FMNH2-dependent monooxygenase, EC 1.14.14.5
   Reduced FMN + Isethionic acid + O2 -> FMN C17H19N4O9P + Glycolaldehyde + H2O + H+ + Sulfite  (cytosol)
   Genes: NDCMDGGI_01062 or NDCMDGGI_01159

7. FMNH2-dependent monooxygenase (methanesulfonate), EC 1.14.14.34, 1.14.14.5
   Reduced FMN + Methanesulfonate + O2 -> Formaldehyde + FMN C17H19N4O9P + H2O + H+ + Sulfite  (cytosol)

8. FMNH2-dependent monooxygenase (ethanesulfonate)
   Ethanesulfonate + Reduced FMN + O2 -> Acetaldehyde + FMN C17H19N4O9P + H2O + H+ + Sulfite  (cytosol)

9. FMNH2-dependent monooxygenase (butanesulfonate), EC 1.14.14.5
   Butanesulfonate + Reduced FMN + O2 -> Butanal + FMN C17H19N4O9P + H2O + H+ + Sulfite  (cytosol)

10. FMNH2-dependent monooxygenase (sulfoacetate)
   Reduced FMN + O2 + Sulfoacetate -> FMN C17H19N4O9P + Glyoxylate + H2O + H+ + Sulfite  (cytosol)

11. Ferric-dicitrate reductase via nadph
   2 Fe(III)dicitrate + NADPH -> 4 Citrate + 2 Fe2+ + H+ + NADP+  (cytosol)
   Genes: NDCMDGGI_00162

12. Iron (Fe+2) transport out via proton antiport (periplasm)
   Fe2+ [cytosol] + H+ [periplasm] -> Fe2+ [periplasm] + H+ [cytosol]
   Genes: NDCMDGGI_00267

13. Iron (II) transport via ABC system (periplasm)
   ATP [cytosol] + Fe2+ [periplasm] + H2O [cytosol] -> ADP [cytosol] + Fe2+ [cytosol] + H+ [cytosol] + Phosphate [cytosol]
   Genes: NDCMDGGI_01248

14. Ferroxidase, EC 1.16.3.1
   4 Fe2+ + 4 H+ + O2 -> 4 Iron (Fe3+) + 2 H2O  (periplasm)
   Genes: NDCMDGGI_00014 or NDCMDGGI_02836

15. Iron transport from ferric-dicitrate via ABC system (periplasm)
   ATP [cytosol] + Fe(III)dicitrate [periplasm] + H2O [cytosol] -> ADP [cytosol] + 2 Citrate [cytosol] + Iron (Fe3+) [cytosol] + H+ [cytosol] + Phosphate [cytosol]
   Genes: NDCMDGGI_02085 or (NDCMDGGI_01074 and NDCMDGGI_01075 and NDCMDGGI_01076)

16. Fe-enterobactin transport via ABC system (periplasm), EC 3.6.3.34
   ATP [cytosol] + Fe-enterobactin [periplasm] + H2O [cytosol] -> ADP [cytosol] + Fe-enterobactin [cytosol] + H+ [cytosol] + Phosphate [cytosol]
   Genes: NDCMDGGI_01076

17. Enterochelin Esterase (Fe containing)
   Fe-enterobactin + H2O + H+ -> 2-3-dihydroxybenzoylserine trimer-Fe-III  (cytosol)

18. Fe(III)-(2,3-dihydroxybenzoylserine)3 reductase via NADPH
   2 2-3-dihydroxybenzoylserine trimer-Fe-III + NADPH -> 2 2-3-dihydroxybenzoylserine trimer + 2 Fe2+ + 3 H+ + NADP+  (cytosol)
   Genes: NDCMDGGI_00162

19. 23DHBS polymer hydrolase
   2-3-dihydroxybenzoylserine trimer + H2O -> 2-3-dihydroxybenzoylserine dimer + 2,3-dihydroxybenzoylserine + H+  (cytosol)

20. 23DHBS polymer hydrolase
   2-3-dihydroxybenzoylserine dimer + H2O -> 2 2,3-dihydroxybenzoylserine + H+  (cytosol)

21. Fe-enterobactin reduction via nadph
   2 Fe-enterobactin + NADPH -> 2 Enterochelin + 2 Fe2+ + H+ + NADP+  (cytosol)
   Genes: NDCMDGGI_00162

22. Enterochelin transport (secretion periplasm)
   Enterochelin [periplasm] + H+ [periplasm] -> Enterochelin [extracellular space] + H+ [cytosol]
   Genes: NDCMDGGI_00761

23. Mercury (Hg+2) transport out via proton antiport (periplasm)
   H+ [periplasm] + Mercury charged 2 [cytosol] -> H+ [cytosol] + Mercury charged 2 [periplasm]
   Genes: NDCMDGGI_00267

24. Potassium transport in via proton symport (periplasm)
   H+ [periplasm] + Potassium [periplasm] -> H+ [cytosol] + Potassium [cytosol]
   Genes: NDCMDGGI_00239

25. Magnesium (+2) transport in via diffusion
   Magnesium [periplasm] -> Magnesium [cytosol]
   Genes: NDCMDGGI_02829

26. Magnesium (Mg+2) ABC transporter (ubtake, periplasm), EC 3.6.3.2
   ATP [cytosol] + H2O [cytosol] + Magnesium [periplasm] -> ADP [cytosol] + H+ [cytosol] + Magnesium [cytosol] + Phosphate [cytosol]
   Genes: NDCMDGGI_01386

27. Molybdate transport via ABC system (periplasm), EC 3.6.3.29
   ATP [cytosol] + H2O [cytosol] + Molybdate [periplasm] -> ADP [cytosol] + H+ [cytosol] + Molybdate [cytosol] + Phosphate [cytosol]
   Genes: NDCMDGGI_02299

28. Sodium transport out via proton antiport (cytoplasm to periplasm)
   H+ [periplasm] + Sodium [cytosol] -> H+ [cytosol] + Sodium [periplasm]
   Genes: NDCMDGGI_00734 or NDCMDGGI_00940 or NDCMDGGI_01117

29. Ammonia reversible transport (periplasm)
   Ammonium [periplasm] <-> Ammonium [cytosol]
   Genes: NDCMDGGI_01663 (can also be spontaneous)

30. Nitric Oxide Synthase (intermediate forming)
   L-Arginine + NADPH + O2 -> H2O + NADP+ + N-(omega)-Hydroxyarginine  (cytosol)

31. N-omega-Hydroxyarginine NADPH oxygen oxidoreductase
   NADPH + 2 N-(omega)-Hydroxyarginine + O2 <-> 2 L-Citrulline + 3 H+ + NADP+ + 2 Nitric oxide  (cytosol)

32. O2 transport via diffusion (periplasm)
   O2 [periplasm] <-> O2 [cytosol]
   Genes: none (spontaneous)

33. Phosphate reversible transport via symport (periplasm)
   H+ [periplasm] + Phosphate [periplasm] -> H+ [cytosol] + Phosphate [cytosol]
   Genes: NDCMDGGI_01044

34. Phosphate transport via ABC system (uptake, periplasm), EC 3.6.3.27
   ATP [cytosol] + H2O [cytosol] + Phosphate [periplasm] -> ADP [cytosol] + H+ [cytosol] + 2 Phosphate [cytosol]
   Genes: (NDCMDGGI_01471 and NDCMDGGI_01705 and NDCMDGGI_01706) or (NDCMDGGI_01471 and NDCMDGGI_01704 and NDCMDGGI_01705 and NDCMDGGI_01706)

35. Salmochelin s2 Fe III import
   H+ [periplasm] + Salmochelin-S2-Fe-III [extracellular space] -> H+ [cytosol] + Salmochelin-S2-Fe-III [periplasm]
   Genes: NDCMDGGI_01131

36. Salmochelin s2 Fe III transport via ABC system periplasm
   ATP [cytosol] + H2O [cytosol] + Salmochelin-S2-Fe-III [periplasm] -> ADP [cytosol] + H+ [cytosol] + Phosphate [cytosol] + Salmochelin-S2-Fe-III [cytosol]
   Genes: NDCMDGGI_01076

37. Salmochelin s2 Fe III reduction and offloading
   FADH2 + 2 Salmochelin-S2-Fe-III -> FAD + 2 Fe2+ + 4 H+ + 2 Salmochelin-S2  (cytosol)

38. Salmochelin s2 hydrolase
   H2O + Salmochelin-S2 -> Salmochelin-S1 + Salmochelin-SX  (cytosol)

39. Salmochelin s1 hydrolase
   H2O + Salmochelin-S1 -> 2,3-dihydroxybenzoylserine + Salmochelin-SX + H+  (cytosol)

40. Salmochelin S4 Fe III transport via ABC system periplasm
   ATP [cytosol] + H2O [cytosol] + Salmochelin-S4-Fe-III [periplasm] -> ADP [cytosol] + H+ [cytosol] + Phosphate [cytosol] + Salmochelin-S4-Fe-III [cytosol]
   Genes: NDCMDGGI_01076

41. Salmochelin S4 Fe III reduction Fe III unloading
   Reduced FMN + 2 Salmochelin-S4-Fe-III -> 2 Fe2+ + FMN C17H19N4O9P + 4 H+ + 2 Salmochelin-S4  (cytosol)

42. Salmochelin S4 transport secretion periplasm
   H+ [periplasm] + Salmochelin-S4 [periplasm] -> H+ [cytosol] + Salmochelin-S4 [extracellular space]

43. Selenatenate transport via ABC system (periplasm)
   ATP [cytosol] + H2O [cytosol] + Selenate [periplasm] -> ADP [cytosol] + H+ [cytosol] + Phosphate [cytosol] + Selenate [cytosol]
   Genes: NDCMDGGI_01151 and NDCMDGGI_01152 and NDCMDGGI_01851

44. Sulfate transport via ABC system (periplasm), EC 3.6.3.25
   ATP [cytosol] + H2O [cytosol] + Sulfate [periplasm] -> ADP [cytosol] + H+ [cytosol] + Phosphate [cytosol] + Sulfate [cytosol]
   Genes: NDCMDGGI_02299

45. Thiosulfate transport via ABC system (periplasm), EC 3.6.3.25
   ATP [cytosol] + H2O [cytosol] + Thiosulfate [periplasm] -> ADP [cytosol] + H+ [cytosol] + Phosphate [cytosol] + Thiosulfate [cytosol]
   Genes: NDCMDGGI_02299

46. Cadmium (Cd+2) transport out via proton antiport (periplasm)
   Cadmium [cytosol] + H+ [periplasm] -> Cadmium [periplasm] + H+ [cytosol]
   Genes: NDCMDGGI_00267 or NDCMDGGI_00268

47. Cadmium (+2) transport in via permease (no H+)
   Cadmium [periplasm] -> Cadmium [cytosol]

48. Cobalt (Co+2) transport out via proton antiport (periplasm)
   Co2+ [cytosol] + H+ [periplasm] -> Co2+ [periplasm] + H+ [cytosol]
   Genes: NDCMDGGI_00267 or NDCMDGGI_00268

49. Cobalt transport in via permease (no H+)
   Co2+ [periplasm] -> Co2+ [cytosol]
   Genes: NDCMDGGI_02829

50. Manganese (Mn+2) transport out via proton antiport (periplasm)
   H+ [periplasm] + Manganese [cytosol] -> H+ [cytosol] + Manganese [periplasm]
   Genes: NDCMDGGI_00267 or NDCMDGGI_00268

51. Manganese Mn2 transport via ABC system periplasm, EC 3.6.3.35
   ATP [cytosol] + H2O [cytosol] + Manganese [periplasm] -> ADP [cytosol] + H+ [cytosol] + Manganese [cytosol] + Phosphate [cytosol]
   Genes: NDCMDGGI_01746

52. Nickle (Ni+2) transport out via proton antiport (periplasm)
   H+ [periplasm] + Nickel [cytosol] -> H+ [cytosol] + Nickel [periplasm]
   Genes: NDCMDGGI_00267 or NDCMDGGI_00268

53. Nickel (+2) transport in via permease (no H+)
   Nickel [periplasm] -> Nickel [cytosol]
   Genes: NDCMDGGI_02150 or NDCMDGGI_02829

54. Nickel transport via ABC system (uptake, periplasm), EC 3.6.3.24
   ATP [cytosol] + H2O [cytosol] + Nickel [periplasm] -> ADP [cytosol] + H+ [cytosol] + Nickel [cytosol] + Phosphate [cytosol]
   Genes: NDCMDGGI_01746 or (NDCMDGGI_00023 and NDCMDGGI_01063) or (NDCMDGGI_00023 and NDCMDGGI_02625)

55. Nitrite transport in via proton symport, reversible (periplasm)
   H+ [periplasm] + Nitrite [periplasm] -> H+ [cytosol] + Nitrite [cytosol]
   Genes: NDCMDGGI_01188

56. Nitrate transport in via nitrite antiport (periplasm)
   Nitrite [cytosol] + Nitrate [periplasm] -> Nitrite [periplasm] + Nitrate [cytosol]

57. Zinc (Zn+2) transport out via proton antiport (periplasm)
   H+ [periplasm] + Zinc [cytosol] -> H+ [cytosol] + Zinc [periplasm]
   Genes: NDCMDGGI_00267 or NDCMDGGI_00268

58. Zinc (Zn+2) transport via ABC system (periplasm), EC 3.6.3.5
   ATP [cytosol] + H2O [cytosol] + Zinc [periplasm] -> ADP [cytosol] + H+ [cytosol] + Phosphate [cytosol] + Zinc [cytosol]
   Genes: NDCMDGGI_00609 or NDCMDGGI_00779 or NDCMDGGI_01353 or NDCMDGGI_01746 or (NDCMDGGI_00609 and NDCMDGGI_01353) or (NDCMDGGI_00779 and NDCMDGGI_01353) or (NDCMDGGI_01353 and NDCMDGGI_01354)

Boundary reactions, extracellular space, both ways: Selenite.

Genes: NDCMDGGI_01941, NDCMDGGI_00267, NDCMDGGI_00268, NDCMDGGI_00265, NDCMDGGI_02829, NDCMDGGI_00019, NDCMDGGI_01062, NDCMDGGI_01159, NDCMDGGI_01248, NDCMDGGI_00162, NDCMDGGI_02085, NDCMDGGI_01074, NDCMDGGI_01075, NDCMDGGI_01076, NDCMDGGI_00761, NDCMDGGI_00014, NDCMDGGI_02836, NDCMDGGI_00239, NDCMDGGI_01386, NDCMDGGI_01746, NDCMDGGI_02299, NDCMDGGI_00734, NDCMDGGI_00940, NDCMDGGI_01117, NDCMDGGI_01663, NDCMDGGI_02150, NDCMDGGI_00023, NDCMDGGI_01063, NDCMDGGI_02625, NDCMDGGI_01188, NDCMDGGI_01044, NDCMDGGI_01471, NDCMDGGI_01705, NDCMDGGI_01706, NDCMDGGI_01704, NDCMDGGI_01131, NDCMDGGI_01151, NDCMDGGI_01152, NDCMDGGI_01851, NDCMDGGI_00609, NDCMDGGI_00779, NDCMDGGI_01353, NDCMDGGI_01354